Sulfur metabolism in Yarrowia lipolytica
Subsystem of Genome-scale model of Yarrowia lipolytica W29 (yhong075-sketch/iyali26_gem), a genome-scale metabolic model of Yarrowia lipolytica. It holds 7 reactions and 8 genes.

reaction | equation | compartment | EC | gene rule | PMID
R743: sulfate adenylyltransferase | ATP + sulphate → diphosphate + 5'-adenylyl sulfate | cytoplasm | 2.7.7.4 | COBRAProtein634 | -
R127: adenylyl-sulfate kinase | ATP + 5'-adenylyl sulfate → ADP + 3'-phospho-5'-adenylyl sulfate | cytoplasm | 2.7.1.25 | COBRAProtein116 | -
R633: phosphoadenylyl-sulfate reductase (thioredoxin) | 3'-phospho-5'-adenylyl sulfate + TRX1 → 2 H+_p+1 + adenosine 3',5'-bismonophosphate + TRX1-disulphide + sulphite | cytoplasm | 1.8.4.8 | YALI1_F02309g and YALI1_B10635g | -
R28: 3',5'-bisphosphate nucleotidase | H2O + adenosine 3',5'-bismonophosphate + 4 H+_p+1 → phosphate + AMP | cytoplasm | 3.1.3.7 | YALI1_F35109g | -
R745: sulfite reductase (NADPH2) | 2 H+_p+1 + 3 NADPH + sulphite → 3 H2O + 3 NADP(+)_C21H28N7O17P3 + hydrogen sulfide | cytoplasm | 1.8.1.2 | YALI1_D14058g and YALI1_E19603g | -
R1938: 3'-Phospho-5'-adenylyl sulfate 3'-phosphohydrolase | H2O + 3'-phospho-5'-adenylyl sulfate → phosphate + 5'-adenylyl sulfate | cytoplasm | 3.1.3.7 | YALI1_F35109g | -
R744: sulfate adenylyltransferase (ADP) | ADP + sulphate → phosphate + 5'-adenylyl sulfate | cytoplasm | 2.7.7.5 | YALI1_F37916g | -

Genes: YALI1_F35109g, COBRAProtein116, YALI1_F02309g, YALI1_B10635g, COBRAProtein634, YALI1_F37916g, YALI1_D14058g, YALI1_E19603g